gluconeogenesis I in Bifidobacterium longum NCC2705
Subsystem of Generated by homology with MetaCyc database (JunGeng/Microbiota-D3), a genome-scale metabolic model of Bifidobacterium longum NCC2705. It holds 6 reactions and 6 genes.

- beta-D-fructose 1,6-bisphosphate ⇌ glycerone phosphate + D-glyceraldehyde 3-phosphate in the system. fructose-bisphosphate aldolase;fructose-1,6-bisphosphate aldolase;D-fructose-1,6-bisphosphate D-glyceraldehyde-3-phosphate-lyase (glycerone-phosphate-forming);fructose bisphosphate aldolase;D-fructose 1,6-bisphosphate aldolase (EC 4.1.2.13), encoded by NP_695738.1.
- D-glyceraldehyde 3-phosphate ⇌ glycerone phosphate in the system. triose phosphate isomerase;D-glyceraldehyde-3-phosphate aldose-ketose-isomerase;triosephosphate isomerase;triose-phosphate isomerase (EC 5.3.1.1), encoded by NP_695890.1 or NP_695891.1.
- D-glyceraldehyde 3-phosphate + NAD+ + phosphate ⇌ 3-phospho-D-glyceroyl-phosphate + NADH + H+ in the system. glyceraldehyde-3-phosphate dehydrogenase;NAD-dependent glyceraldehyde-3-phosphate dehydrogenase;NAD+-dependent glyceraldehyde-3-phosphate dehydrogenase;glyceraldehyde 3-phosphate dehydrogenase (EC 1.2.1.12), encoded by NP_696527.1.
- ATP + 3-phospho-D-glycerate ⇌ ADP + 3-phospho-D-glyceroyl-phosphate in the system. phosphoglycerate kinase;3-phosphoglycerate kinase (EC 2.7.2.3), encoded by NP_695890.1 or NP_695891.1.
- 2-phospho-D-glycerate ⇌ phosphoenolpyruvate + H2O in the system. enolase;phosphoglycerate enolase;phosphopyruvate hydratase (EC 4.2.1.11), encoded by NP_696193.1.
- D-glucose-6-phosphate ⇌ beta-D-fructofuranose 6-phosphate in the system. phosphohexose isomerase;phosphoglucose isomerase;glucose-6-phosphate isomerase;Glucose-6-phosphate isomerase;glucose 6-phosphate isomerase (EC 5.3.1.9), encoded by NP_695484.1.